RA2 (SystemsBioinformatics/pub-data): Methane metabolism
Organism: Pseudomonas putida KT2440
13 reactions and 16 genes.

1. D-Fructose-1,6-bisphosphate 1-phosphohydrolase, EC 3.1.3.11
   H2O + D-Fructose 1,6-bisphosphate ⇌ Orthophosphate + D-Fructose 6-phosphate  (system)
   Genes: PP_5040

2. D-fructose-1,6-bisphosphate D-glyceraldehyde-3-phosphate-lyase (glycerone-phosphate-forming), EC 4.1.2.13
   D-Fructose 1,6-bisphosphate ⇌ Glycerone phosphate + D-Glyceraldehyde 3-phosphate  (system)
   Genes: PP_4960

3. trimethylamine:electron-transferring flavoprotein oxidoreductase(demethylating), EC 1.5.8.2
   H2O + Trimethylamine + Electron-transferring flavoprotein ⇌ Formaldehyde + Dimethylamine + Reduced electron-transferring flavoprotein  (system)
   Genes: PP_0310 or PP_2869 or PP_4753

4. methylamine:amicyanin oxidoreductase (deaminating), EC 1.4.9.1
   H2O + Methylamine + 2 Amicyanin ⇌ Ammonia + Formaldehyde + 2 H+ + 2 Reduced amicyanin  (system)
   Genes: PP_5602

5. dimethylamine:electron-transferring flavoprotein oxidoreductase, EC 1.5.8.1
   H2O + Dimethylamine + Electron-transferring flavoprotein ⇌ Formaldehyde + Methylamine + Reduced electron-transferring flavoprotein  (system)
   Genes: PP_0310 or PP_2869 or PP_4753

6. S-(hydroxymethyl)glutathione dehydrogenase, EC 1.1.1.284
   NAD+ + S-(Hydroxymethyl)glutathione ⇌ NADH + H+ + S-Formylglutathione  (system)
   Genes: PP_1616

7. S-Formylglutathione hydrolase, EC 3.1.2.12
   H2O + S-Formylglutathione ⇌ Glutathione + Formate  (system)
   Genes: PP_1617

8. carbon-monoxide,water:ferredoxin oxidoreductase, EC 1.2.7.4
   H2O + Oxidized ferredoxin + CO ⇌ CO2 + Reduced ferredoxin  (system)
   Genes: PP_3622 or PP_2478 or PP_4234

9. (-)-threo-iso(homo)2-citrate:NAD+ oxidoreductase (decarboxylating), EC 1.1.1.-
   NAD+ + (-)-threo-Iso(homo)2-citrate ⇌ NADH + CO2 + H+ + 2-Oxopimelate  (system)
   Genes: PP_4011

10. (-)-threo-iso(homo)3-citrate:NAD+ oxidoreductase (decarboxylating), EC 1.1.1.-
   NAD+ + (-)-threo-Iso(homo)3-citrate ⇌ NADH + CO2 + H+ + 2-Oxosuberate  (system)
   Genes: PP_4011

11. 5,10-methylenetetrahydromethanopterin:glycine hydroxymethyltransferase, EC 2.1.2.1
   L-Serine + 5,6,7,8-Tetrahydromethanopterin ⇌ H2O + Glycine + 5,10-Methylenetetrahydromethanopterin  (system)
   Genes: PP_0322 or PP_0671

12. L-glutamate:coenzyme gamma-F420-2 (ADP-forming), EC 6.3.2.32
   ATP + L-Glutamate + Coenzyme F420 ⇌ ADP + Orthophosphate + Coenzyme F420-3  (system)
   Genes: PP_0248

13. L-alanine:(5-formylfuran-3-yl)methyl-phosphate aminotransferase, EC 2.6.1.108
   L-Alanine + (5-Formylfuran-3-yl)methyl phosphate → Pyruvate + [5-(Aminomethyl)furan-3-yl]methyl phosphate  (system)
   Genes: PP_4692